One subsystem of BiGGr 562_17358, a genome-scale metabolic model of Escherichia coli (genome 562.17358): 49 reactions and 94 genes.
The model file names no subsystems; reactions are grouped by the subsystem or pathway that their identifiers have in BiGG, VMH, KEGG or MetaCyc, so a group may be only a fragment of its pathway.

1. glycerol-3-phosphate dehydrogenase (ubiquinone-8)
   sn-glycerol 3-phosphate(2-) + ubiquinone-8 => glycerone phosphate(2-) + ubiquinol-8  (cytosol)
   Genes: (EEFDBINF_02734 and EEFDBINF_02733 and EEFDBINF_02732) or EEFDBINF_04138

2. gamma-butyrobetainyl-CoA: carnitine CoA transferase, EC 2.8.3.21
   gamma-butyrobetainyl-CoA(3-) + (R)-carnitine <=> (R)-carnitinyl-CoA(3-) + 4-(trimethylammonio)butanoate  (cytosol)
   Genes: EEFDBINF_00035

3. crotonobetainyl-CoA: carnitine CoA transferase, EC 2.8.3.21
   (R)-carnitine + (E)-4-(trimethylammonio)but-2-enoyl-CoA(3-) <=> (R)-carnitinyl-CoA(3-) + (E)-4-(trimethylammonio)but-2-enoate  (cytosol)
   Genes: EEFDBINF_00035

4. Carnityl-CoA dehydratse, EC 4.2.1.149
   (R)-carnitinyl-CoA(3-) <=> (E)-4-(trimethylammonio)but-2-enoyl-CoA(3-) + H2O  (cytosol)
   Genes: EEFDBINF_00033

5. carnitine-CoA racemase, EC 5.1.1
   (R)-carnitinyl-CoA(3-) <=> (S)-carnitinyl-CoA(3-)  (cytosol)
   Genes: EEFDBINF_00033

6. Crotonobetaine-CoA Ligase
   ATP(4-) + coenzyme A(4-) + (E)-4-(trimethylammonio)but-2-enoate => ADP(3-) + (E)-4-(trimethylammonio)but-2-enoyl-CoA(3-) + phosphate  (cytosol)
   Genes: EEFDBINF_00034

7. ATP synthase (four protons for one ATP) (periplasm), EC 3.6.3.14
   ADP(3-) [cytosol] + 4 hydron [periplasm] + phosphate [cytosol] <=> ATP(4-) [cytosol] + H2O [cytosol] + 3 hydron [cytosol]
   Genes: (EEFDBINF_04501 and EEFDBINF_04493 and EEFDBINF_04495 and EEFDBINF_04497 and EEFDBINF_04496 and EEFDBINF_04494 and EEFDBINF_04500 and EEFDBINF_04498 and EEFDBINF_04499) or (EEFDBINF_04493 and EEFDBINF_04495 and EEFDBINF_04497 and EEFDBINF_04496 and EEFDBINF_04494 and EEFDBINF_04500 and EEFDBINF_04498 and EEFDBINF_04499)

8. polyphosphate kinase
   ATP(4-) + diphosphate(3-) => ADP(3-) + triphosphate(4-)  (cytosol)
   Genes: EEFDBINF_03091

9. polyphosphate kinase
   ATP(4-) + phosphate => ADP(3-) + diphosphate(3-)  (cytosol)
   Genes: EEFDBINF_03091

10. D-Carnitine-CoA Ligase
   ATP(4-) + coenzyme A(4-) + (S)-carnitine => ADP(3-) + (S)-carnitinyl-CoA(3-) + phosphate  (cytosol)
   Genes: EEFDBINF_00034

11. Carnitine-CoA Ligase
   ATP(4-) + coenzyme A(4-) + (R)-carnitine => ADP(3-) + (R)-carnitinyl-CoA(3-) + phosphate  (cytosol)
   Genes: EEFDBINF_00036

12. NADH dehydrogenase (demethylmenaquinone-8 & 0 protons)
   2-demethylmenaquinone-8 + hydron + NADH(2-) => 2-demethylmenaquinol-8 + NAD(1-)  (cytosol)
   Genes: EEFDBINF_01281 or EEFDBINF_01105 or EEFDBINF_00043 or EEFDBINF_04465

13. Trimethylamine N-oxide reductase (demethylmenaquinol 8)
   2-demethylmenaquinol-8 + hydron + trimethylamine N-oxide => 2-demethylmenaquinone-8 + H2O + trimethylammonium  (cytosol)
   Genes: EEFDBINF_00956 and EEFDBINF_00957 and EEFDBINF_00955

14. glycerol-3-phosphate dehydrogenase (demethylmenaquinone-8), EC 1.1.99.5
   2-demethylmenaquinone-8 + sn-glycerol 3-phosphate(2-) => 2-demethylmenaquinol-8 + glycerone phosphate(2-)  (cytosol)
   Genes: EEFDBINF_02734 and EEFDBINF_02733 and EEFDBINF_02732

15. Dimethyl sulfoxide reductase (Demethylmenaquinol 8)
   2-demethylmenaquinol-8 + dimethyl sulfoxide => 2-demethylmenaquinone-8 + dimethyl sulfide + H2O  (cytosol)
   Genes: EEFDBINF_00956 and EEFDBINF_00957 and EEFDBINF_00955

16. NADPH Quinone Reductase (2-Demethylmenaquinone-8)
   2-demethylmenaquinone-8 + hydron + NADPH(4-) => 2-demethylmenaquinol-8 + NADP(3-)  (cytosol)
   Genes: EEFDBINF_03751

17. Trimethylamine N-oxide reductase (demethylmenaquinol 8) (periplasm)
   2-demethylmenaquinol-8 [cytosol] + hydron [periplasm] + trimethylamine N-oxide [periplasm] => 2-demethylmenaquinone-8 [cytosol] + H2O [periplasm] + trimethylammonium [periplasm]
   Genes: (EEFDBINF_01098 and EEFDBINF_01097) or (EEFDBINF_02278 and EEFDBINF_02279)

18. Hydrogenase (Demethylmenaquinone-8: 2 protons) (periplasm), EC 1.18.99.1
   2-demethylmenaquinone-8 [cytosol] + dihydrogen [cytosol] + 2 hydron [cytosol] => 2-demethylmenaquinol-8 [cytosol] + 2 hydron [periplasm]
   Genes: (EEFDBINF_01075 and EEFDBINF_01076 and EEFDBINF_01074) or (EEFDBINF_03721 and EEFDBINF_03724 and EEFDBINF_03723 and EEFDBINF_03722)

19. Dimethyl sulfoxide reductase (Demethylmenaquinol 8) (periplasm)
   2-demethylmenaquinol-8 [cytosol] + dimethyl sulfoxide [periplasm] => 2-demethylmenaquinone-8 [cytosol] + dimethyl sulfide [periplasm] + H2O [periplasm]
   Genes: EEFDBINF_02278 and EEFDBINF_02279

20. NADH dehydrogenase (demethylmenaquinone-8 & 3 protons) (periplasm), EC 1.6.5.3
   2-demethylmenaquinone-8 [cytosol] + 4 hydron [cytosol] + NADH(2-) [cytosol] => 2-demethylmenaquinol-8 [cytosol] + 3 hydron [periplasm] + NAD(1-) [cytosol]
   Genes: EEFDBINF_02765 and EEFDBINF_02763 and EEFDBINF_02770 and EEFDBINF_02768 and EEFDBINF_02764 and EEFDBINF_02774 and EEFDBINF_02762 and EEFDBINF_02773 and EEFDBINF_02769 and EEFDBINF_02767 and EEFDBINF_02772 and EEFDBINF_02766 and EEFDBINF_02771

21. NAD(P) transhydrogenase (periplasm), EC 1.6.1.1
   2 hydron [periplasm] + NADH(2-) [cytosol] + NADP(3-) [cytosol] => 2 hydron [cytosol] + NAD(1-) [cytosol] + NADPH(4-) [cytosol]
   Genes: EEFDBINF_01892 and EEFDBINF_01893

22. NADH dehydrogenase (menaquinone-8 & 0 protons)
   hydron + menaquinone-8 + NADH(2-) => menaquinol-8 + NAD(1-)  (cytosol)
   Genes: EEFDBINF_01281 or EEFDBINF_04465 or EEFDBINF_00043 or EEFDBINF_01105

23. Dimethyl sulfoxide reductase (Menaquinol 8)
   dimethyl sulfoxide + menaquinol-8 => dimethyl sulfide + H2O + menaquinone-8  (cytosol)
   Genes: (EEFDBINF_01879 and EEFDBINF_01880 and EEFDBINF_01878 and EEFDBINF_01877) or (EEFDBINF_00956 and EEFDBINF_00957 and EEFDBINF_00955)

24. glycerol-3-phosphate dehydrogenase (menaquinone-8)
   sn-glycerol 3-phosphate(2-) + menaquinone-8 => glycerone phosphate(2-) + menaquinol-8  (cytosol)
   Genes: EEFDBINF_02734 and EEFDBINF_02733 and EEFDBINF_02732

25. Trimethylamine N-oxide reductase (menaquinol 8)
   hydron + menaquinol-8 + trimethylamine N-oxide => H2O + menaquinone-8 + trimethylammonium  (cytosol)
   Genes: (EEFDBINF_00956 and EEFDBINF_00957 and EEFDBINF_00955) or (EEFDBINF_01879 and EEFDBINF_01880 and EEFDBINF_01878 and EEFDBINF_01877)

26. Hydrogenase (menaquinone8: 2 protons) (periplasm)
   dihydrogen [cytosol] + 2 hydron [cytosol] + menaquinone-8 [cytosol] => 2 hydron [periplasm] + menaquinol-8 [cytosol]
   Genes: (EEFDBINF_01075 and EEFDBINF_01076 and EEFDBINF_01074) or (EEFDBINF_03721 and EEFDBINF_03724 and EEFDBINF_03723 and EEFDBINF_03722)

27. Trimethylamine N-oxide reductase (menaquinol 8) (periplasm)
   hydron [periplasm] + menaquinol-8 [cytosol] + trimethylamine N-oxide [periplasm] => H2O [periplasm] + menaquinone-8 [cytosol] + trimethylammonium [periplasm]
   Genes: (EEFDBINF_01098 and EEFDBINF_01097) or (EEFDBINF_02278 and EEFDBINF_02279)

28. L-Lactate dehydrogenase (menaquinone), EC 1.1.2.3
   (S)-lactate + menaquinone-8 => menaquinol-8 + pyruvate  (cytosol)
   Genes: (EEFDBINF_00336 and EEFDBINF_00338 and EEFDBINF_00337) or EEFDBINF_04334

29. Dimethyl sulfoxide reductase (Menaquinol 8) (periplasm)
   dimethyl sulfoxide [periplasm] + menaquinol-8 [cytosol] => dimethyl sulfide [periplasm] + H2O [periplasm] + menaquinone-8 [cytosol]
   Genes: EEFDBINF_02278 and EEFDBINF_02279

30. NADPH Quinone Reductase (Menaquinone-8)
   hydron + menaquinone-8 + NADPH(4-) => menaquinol-8 + NADP(3-)  (cytosol)
   Genes: EEFDBINF_03751

31. cytochrome oxidase bd (menaquinol-8: 2 protons) (periplasm)
   2 hydron [cytosol] + menaquinol-8 [cytosol] + 0.5 dioxygen [cytosol] => H2O [cytosol] + 2 hydron [periplasm] + menaquinone-8 [cytosol]
   Genes: EEFDBINF_01080 and EEFDBINF_01081

32. NADH dehydrogenase (menaquinone-8 & 3 protons) (periplasm), EC 1.6.5.3
   4 hydron [cytosol] + menaquinone-8 [cytosol] + NADH(2-) [cytosol] => 3 hydron [periplasm] + menaquinol-8 [cytosol] + NAD(1-) [cytosol]
   Genes: EEFDBINF_02765 and EEFDBINF_02763 and EEFDBINF_02770 and EEFDBINF_02768 and EEFDBINF_02764 and EEFDBINF_02774 and EEFDBINF_02762 and EEFDBINF_02773 and EEFDBINF_02769 and EEFDBINF_02767 and EEFDBINF_02772 and EEFDBINF_02766 and EEFDBINF_02771

33. quinol monooxygenase (menaquinol 8)
   menaquinol-8 + 2 dioxygen => 2 hydron + menaquinone-8 + 2 superoxide  (cytosol)
   Genes: EEFDBINF_03752

34. nitrite Reductase (NADH), EC 1.7.1.15, 1.7.1.4
   5 hydron + 3 NADH(2-) + nitrite => 2 H2O + 3 NAD(1-) + ammonium  (cytosol)
   Genes: EEFDBINF_04080 and EEFDBINF_04079

35. NAD transhydrogenase, EC 1.6.1.1, 1.6.1.2, 1.6.1.3
   NAD(1-) + NADPH(4-) => NADH(2-) + NADP(3-)  (cytosol)
   Genes: EEFDBINF_04736

36. NADH dehydrogenase (ubiquinone-8 )
   hydron + NADH(2-) + ubiquinone-8 => NAD(1-) + ubiquinol-8  (cytosol)
   Genes: EEFDBINF_01281 or EEFDBINF_00043 or EEFDBINF_04465 or EEFDBINF_01105

37. NADH dehydrogenase (ubiquinone-8 & 3 protons) (periplasm), EC 1.6.5.3
   4 hydron [cytosol] + NADH(2-) [cytosol] + ubiquinone-8 [cytosol] => 3 hydron [periplasm] + NAD(1-) [cytosol] + ubiquinol-8 [cytosol]
   Genes: EEFDBINF_03518

38. cytochrome oxidase bd (ubiquinol-8: 2 protons) (periplasm)
   2 hydron [cytosol] + 0.5 dioxygen [cytosol] + ubiquinol-8 [cytosol] => H2O [cytosol] + 2 hydron [periplasm] + ubiquinone-8 [cytosol]
   Genes: (EEFDBINF_01080 and EEFDBINF_01081) or (EEFDBINF_00753 and EEFDBINF_00752 and EEFDBINF_00754)

39. NADPH Quinone Reductase (Ubiquinone-8)
   hydron + NADPH(4-) + ubiquinone-8 => NADP(3-) + ubiquinol-8  (cytosol)
   Genes: EEFDBINF_03751

40. hydrogenase (ubiquinone-8: 2 protons) (periplasm)
   dihydrogen [cytosol] + 2 hydron [cytosol] + ubiquinone-8 [cytosol] => 2 hydron [periplasm] + ubiquinol-8 [cytosol]
   Genes: (EEFDBINF_01075 and EEFDBINF_01076 and EEFDBINF_01074) or (EEFDBINF_03721 and EEFDBINF_03724 and EEFDBINF_03723 and EEFDBINF_03722) or (EEFDBINF_03317 and EEFDBINF_03318 and EEFDBINF_03319 and EEFDBINF_03315 and EEFDBINF_03316 and EEFDBINF_03314)

41. cytochrome oxidase bo3 (ubiquinol-8: 4 protons) (periplasm)
   4 hydron [cytosol] + 0.5 dioxygen [cytosol] + ubiquinol-8 [cytosol] => H2O [cytosol] + 4 hydron [periplasm] + ubiquinone-8 [cytosol]
   Genes: EEFDBINF_00461 and EEFDBINF_00460 and EEFDBINF_00458 and EEFDBINF_00459

42. formate dehydrogenase (quinone-8) (periplasm)
   formate [periplasm] + 2 hydron [cytosol] + ubiquinone-8 [cytosol] => CO2 [periplasm] + hydron [periplasm] + ubiquinol-8 [cytosol]
   Genes: (EEFDBINF_04661 and EEFDBINF_04663 and EEFDBINF_04660) or (EEFDBINF_01592 and EEFDBINF_01589 and EEFDBINF_01590)

43. Formate Dehydrogenase (menaquinone-8) (periplasm)
   formate [periplasm] + 2 hydron [cytosol] + menaquinone-8 [cytosol] => CO2 [periplasm] + hydron [periplasm] + menaquinol-8 [cytosol]
   Genes: (EEFDBINF_01592 and EEFDBINF_01589 and EEFDBINF_01590) or (EEFDBINF_04661 and EEFDBINF_04663 and EEFDBINF_04660)

44. pyruvate oxidase
   H2O + pyruvate + ubiquinone-8 => acetate + CO2 + ubiquinol-8  (cytosol)
   Genes: EEFDBINF_00932

45. Glucose dehydrogenase (ubiquinone-8 as acceptor) (periplasm)
   D-glucopyranose [periplasm] + H2O [periplasm] + ubiquinone-8 [cytosol] => D-gluconate [periplasm] + hydron [periplasm] + ubiquinol-8 [cytosol]
   Genes: EEFDBINF_00118 or EEFDBINF_00898

46. L-Lactate dehydrogenase (ubiquinone), EC 1.1.2.3
   (S)-lactate + ubiquinone-8 => pyruvate + ubiquinol-8  (cytosol)
   Genes: (EEFDBINF_00338 and EEFDBINF_00336 and EEFDBINF_00337) or EEFDBINF_04334

47. D-lactate dehydrogenase
   (R)-lactate + ubiquinone-8 => pyruvate + ubiquinol-8  (cytosol)
   Genes: EEFDBINF_02614

48. quinol monooxygenase (Ubiquinol-8)
   2 dioxygen + ubiquinol-8 => 2 hydron + 2 superoxide + ubiquinone-8  (cytosol)
   Genes: EEFDBINF_03752

49. succinate dehydrogenase (irreversible)
   ubiquinone-8 + succinate(2-) => fumarate(2-) + ubiquinol-8  (cytosol)
   Genes: EEFDBINF_00741 and EEFDBINF_00742 and EEFDBINF_00743 and EEFDBINF_00744

Genes: EEFDBINF_02734, EEFDBINF_02733, EEFDBINF_02732, EEFDBINF_04138, EEFDBINF_00932, EEFDBINF_01281, EEFDBINF_01105, EEFDBINF_00043, EEFDBINF_04465, EEFDBINF_01879, EEFDBINF_01880, EEFDBINF_01878, EEFDBINF_01877, EEFDBINF_00956, EEFDBINF_00957, EEFDBINF_00955, EEFDBINF_00035, EEFDBINF_00033, EEFDBINF_04736, EEFDBINF_04080, EEFDBINF_04079, EEFDBINF_01892, EEFDBINF_01893, EEFDBINF_01098, EEFDBINF_01097, EEFDBINF_02278, EEFDBINF_02279, EEFDBINF_04501, EEFDBINF_04493, EEFDBINF_04495, EEFDBINF_04497, EEFDBINF_04496, EEFDBINF_04494, EEFDBINF_04500, EEFDBINF_04498, EEFDBINF_04499, EEFDBINF_00118, EEFDBINF_00898, EEFDBINF_01075, EEFDBINF_01076, EEFDBINF_01074, EEFDBINF_03721, EEFDBINF_03724, EEFDBINF_03723, EEFDBINF_03722, EEFDBINF_01080, EEFDBINF_01081, EEFDBINF_00753, EEFDBINF_00752, EEFDBINF_00754, EEFDBINF_00336, EEFDBINF_00338, EEFDBINF_00337, EEFDBINF_04334, EEFDBINF_03751, EEFDBINF_03091, EEFDBINF_02614, EEFDBINF_03752, EEFDBINF_03317, EEFDBINF_03318, EEFDBINF_03319, EEFDBINF_03315, EEFDBINF_03316, EEFDBINF_03314, EEFDBINF_00461, EEFDBINF_00460, EEFDBINF_00458, EEFDBINF_00459, EEFDBINF_00741, EEFDBINF_00742, EEFDBINF_00743, EEFDBINF_00744, EEFDBINF_03518, EEFDBINF_02765, EEFDBINF_02763, EEFDBINF_02770, EEFDBINF_02768, EEFDBINF_02764, EEFDBINF_02774, EEFDBINF_02762, EEFDBINF_02773, EEFDBINF_02769, EEFDBINF_02767, EEFDBINF_02772, EEFDBINF_02766, EEFDBINF_02771, EEFDBINF_00034, EEFDBINF_00036, EEFDBINF_04661, EEFDBINF_04663, EEFDBINF_04660, EEFDBINF_01592, EEFDBINF_01589, EEFDBINF_01590

Subsystem: Oxidative Phosphorylation